Path2Models BMID000000140864: Aflatoxin biosynthesis
Organism: Methylobacterium populi (strain ATCC BAA-705 / NCIMB 13946 / BJ001)
1 reaction and 4 genes.
The model assigns no subsystems; reactions are grouped by the KEGG pathway of their KEGG reaction, so a group may be only a fragment of its pathway. Arrows are two-way because the pipeline did not curate directions.

1. Acetyl-CoA:carbon-dioxide ligase (ADP-forming) (MNXR358_i), EC 6.4.1.2
   H(+) + malonyl-CoA(5-) + ADP + phosphate <=> acetyl-CoA(4-) + ATP + bicarbonate  (intracellular)
   Genes: accB or accC or accD or MPOP_RS26050

Genes: accB, accC, accD, MPOP_RS26050